ModelinRefCondition_4abz_c (bgoli/cbmpy-dev): Reactions with no subsystem
Organism: an organism or community that the file does not name
47 reactions.

- 0.13211 Digalactosyl-diacylglycerol(n-C16) + 0.009757 Digalactosyl-diacylglycerol(n-C16_1) + 0.00226 Digalactosyl-diacylglycerol(n-C18_0) + 0.002953 Digalactosyl-diacylglycerol(n-C18_1) + 0.002953 Digalactosyl-diacylglycerol(n-C18_1) + 0.033727 Digalactosyl-diacylglycerol(n-C18_2) + 0.073361 Digalactosyl-diacylglycerol(n-C18_3) + 0.000963 Digalactosyl-diacylglycerol(n-C18_3) + 0.00398 Digalactosyl-diacylglycerol(n-C18_4) + 0.192938 1,2-Diacyl-3-beta-D-galactosyl-sn-glycerol (n-C16) + 0.01123 1,2-Diacyl-3-beta-D-galactosyl-sn-glycerol (n-C16_1) + 0.000497 1,2-Diacyl-3-beta-D-galactosyl-sn-glycerol (n-C18_0) + 0.004602 1,2-Diacyl-3-beta-D-galactosyl-sn-glycerol (n-C18_1) + 0.004602 1,2-Diacyl-3-beta-D-galactosyl-sn-glycerol (n-C18_1) + 0.061434 1,2-Diacyl-3-beta-D-galactosyl-sn-glycerol (n-C18_2) + 0.091587 1,2-Diacyl-3-beta-D-galactosyl-sn-glycerol (n-C18_3) + 0.00046 1,2-Diacyl-3-beta-D-galactosyl-sn-glycerol (n-C18_3) + 0.002761 1,2-Diacyl-3-beta-D-galactosyl-sn-glycerol (n-C18_4) + 0.05087 Phosphatidylglycerol (dihexadecanoyl, n-C16_0) + 0.000867 Phosphatidylglycerol (dihexadec-9-enoyl, n-C16_1) + 0.001744 Phosphatidylglycerol (dioctadecanoyl, n-C18_0) + 0.003246 Phosphatidylglycerol (dioctadec-9-enoyl, n-C18_1) + 0.003246 Phosphatidylglycerol (dioctadec-enoyl, n-C18_1) + 0.032967 Phosphatidylglycerol (dioctadec-9-12-dienoyl, n-C18_2) + 6e-06 Phosphatidylglycerol (dioctadec-6-9-12-trienoyl, n-C18_3) + 0.008236 Phosphatidylglycerol (dioctadec-9-12-15-trienoyl, n-C18_3) + 6e-06 Phosphatidylglycerol (dioctadec-6-9-12-15-tetraenoyl, n-C18_4) + 0.151958 Sulfoquinovosyldiacylglycerol (n-C16_0) + 0.017555 Sulfoquinovosyldiacylglycerol (n-C16_1) + 0.003336 Sulfoquinovosyldiacylglycerol (n-C18_0) + 0.01952 Sulfoquinovosyldiacylglycerol (n-C18_1) + 0.01952 Sulfoquinovosyldiacylglycerol (n-C18_1) + 0.051887 Sulfoquinovosyldiacylglycerol (n-C18_2) + 0.001606 Sulfoquinovosyldiacylglycerol (n-C18_3) + 0.002224 Sulfoquinovosyldiacylglycerol (n-C18_3) + 6e-06 Sulfoquinovosyldiacylglycerol (n-C18_4) => Biomass Lipid in the cytosol. BiomassLipid, no gene assigned.
- 4.60008 Biomass Protein [cytosol] + 0.100827 Biomass DNA [cytosol] + 0.530238 Biomass RNA [cytosol] + 0.025228 Biomass Peptidoglycan [periplasm] + 0.025228 Biomass LPS [cytosol] + 0.157195 Biomass Lipid [cytosol] + 0.0684302 Biomass Soluble Pool [cytosol] + 0.232742 Biomass Ion [cytosol] + 0.0109472 Biomass Pigment [cytosol] + 16.8801 ATP [cytosol] + 12.28 H2O [cytosol] => 16.8801 ADP [cytosol] + 16.8801 H+ [cytosol] + 16.8725 Phosphate [cytosol]. BiomassMixo, no gene assigned.
- 4.60008 Biomass Protein [cytosol] + 0.100827 Biomass DNA [cytosol] + 0.530238 Biomass RNA [cytosol] + 0.025228 Biomass Peptidoglycan [periplasm] + 0.025228 Biomass LPS [cytosol] + 0.157195 Biomass Lipid [cytosol] + 0.0684302 Biomass Soluble Pool [cytosol] + 0.232742 Biomass Ion [cytosol] + 0.0109472 Biomass Pigment [cytosol] + 17.7001 ATP [cytosol] + 13.1 H2O [cytosol] => 17.7001 ADP [cytosol] + 17.7001 H+ [cytosol] + 17.6925 Phosphate [cytosol]. BiomassHetero, no gene assigned.
- 4.60008 Biomass Protein [cytosol] + 0.100827 Biomass DNA [cytosol] + 0.530238 Biomass RNA [cytosol] + 0.025228 Biomass Peptidoglycan [periplasm] + 0.025228 Biomass LPS [cytosol] + 0.157195 Biomass Lipid [cytosol] + 0.0684302 Biomass Soluble Pool [cytosol] + 0.232742 Biomass Ion [cytosol] + 0.0109472 Biomass Pigment [cytosol] + 0.21031 Biomass Glycogen [cytosol] + 31.8401 ATP [cytosol] + 27.24 H2O [cytosol] => 31.8401 ADP [cytosol] + 31.8401 H+ [cytosol] + 31.8325 Phosphate [cytosol]. BiomassAuto, no gene assigned.
- Glycogen => Biomass Glycogen in the cytosol. BiomassGlycogen, no gene assigned.
- S-Adenosyl-L-methionine + DNA => H+ + S-Adenosyl-L-homocysteine + DNA 5-methylcytosine in the cytosol. DNA (cytosine-5-)-methyltransferase, no gene assigned.
- H+ + Nicotinamide adenine dinucleotide - reduced + Hydroxypyruvate => Nicotinamide adenine dinucleotide + (R)-Glycerate in the cytosol. hydroxypyruvate reductase (NADH), no gene assigned.
- Nicotinamide adenine dinucleotide + H2O + Acetaldehyde <=> 2 H+ + Nicotinamide adenine dinucleotide - reduced + Acetate in the cytosol. aldehyde dehydrogenase (acetaldehyde, NAD), no gene assigned.
- L-Glutamate + N2-Acetyl-L-ornithine <=> N-Acetyl-L-glutamate + Ornithine in the cytosol. ornithine transacetylase reversible, no gene assigned.
- dTDPglucose <=> dTDPgalactose in the cytosol. MNXR6118, no gene assigned.
- CTP + D-Glucose 1-phosphate + H+ => CDPglucose + Diphosphate in the cytosol. MNXR33817, no gene assigned.
- H+ + Nicotinamide adenine dinucleotide phosphate - reduced + (S)-2-Acetolactate => Nicotinamide adenine dinucleotide phosphate + (R)-2,3-Dihydroxy-3-methylbutanoate in the cytosol. acetohydroxy acid isomeroreductase, no gene assigned.
- ATP + Acetyl-CoA + Bicarbonate <=> ADP + H+ + Malonyl-CoA + Phosphate in the cytosol. acetyl-CoA carboxylase, reversible reaction, no gene assigned.
- 0.309673 Chlorophyll a + 0.0032588 5-Methyltetrahydrofolate + 0.000782257 Undecaprenyl diphosphate + 0.0985574 Spermidine + 0.0240303 Phylloquinone + 0.00143602 Succinyl-CoA + 0.00326318 5,10-Methylenetetrahydrofolate + 0.0032588 Reduced glutathione + 0.0032588 Heme O + 0.0032588 Heme A + 0.00326362 Protoheme + 0.00326318 Flavin adenine dinucleotide oxidized + 0.0032588 S-Adenosyl-L-methionine + 0.000652738 Nicotinamide adenine dinucleotide - reduced + 0.0261098 Nicotinamide adenine dinucleotide + 0.0048955 Nicotinamide adenine dinucleotide phosphate - reduced + 0.00163188 Nicotinamide adenine dinucleotide phosphate + 0.00407715 Acetyl-CoA + 0.000456918 Malonyl-CoA + 0.00244775 Coenzyme A + 0.00326362 Riboflavin + 0.0032588 Adenosylcobalamin + 0.486189 Putrescine + 0.0032588 10-Formyltetrahydrofolate + 0.00326362 5,6,7,8-Tetrahydrofolate + 0.0032588 chorismate => Biomass Soluble Pool in the cytosol. BiomassSolubleP, no gene assigned.
- 2 Acetyl-CoA => Acetoacetyl-CoA + Coenzyme A in the cytosol. B-ketotiolase, no gene assigned.
- ATP + Thiamin monophosphate <=> ADP + Thiamine diphosphate in the cytosol. thiamine-phosphate kinase, no gene assigned.
- 5-Guanidino-2-oxopentanoate => 4-Guanidinobutanal + CO2 in the cytosol. MNXR7081, no gene assigned.
- 1-(5-Phosphoribosyl)-5-[(5-phosphoribosylamino)methylideneamino]imidazole-4-carboxamide => 5-[(5-phospho-1-deoxyribulos-1-ylamino)methylideneamino]-1-(5-phosphoribosyl)imidazole-4-carboxamide in the cytosol. 1-(5-phosphoribosyl)-5-[(5-phosphoribosylamino)methylideneamino)imidazole-4-carboxamide isomerase (irreversible), no gene assigned.
- 2 H+ + 2 Reduced ferredoxin + Oxidized thioredoxin => 2 Oxidized ferredoxin + Reduced thioredoxin in the cytosol. ferredoxin_thioredoxin reductase (EC 1.8.7.2), no gene assigned.
- R-Acetoin + Nicotinamide adenine dinucleotide phosphate - reduced + H+ <=> Nicotinamide adenine dinucleotide phosphate + butane-2,3-diol in the cytosol. 23BDD, no gene assigned.
- H+ + Nicotinamide adenine dinucleotide phosphate - reduced + (S)-2-Aceto-2-hydroxybutanoate => Nicotinamide adenine dinucleotide phosphate + (R)-2,3-Dihydroxy-3-methylpentanoate in the cytosol. ketol-acid reductoisomerase (2-Aceto-2-hydroxybutanoate), no gene assigned.
- 5,10-Methenyltetrahydrofolate + N1-(5-Phospho-D-ribosyl)glycinamide + H2O => 2 H+ + 5,6,7,8-Tetrahydrofolate + N2-Formyl-N1-(5-phospho-D-ribosyl)glycinamide in the cytosol. MNXR15637, no gene assigned.
- H2O + L-Glutamate + H+ + 2,3,4,5-Tetrahydrodipicolinate => LL-2,6-Diaminoheptanedioate + 2-Oxoglutarate in the cytosol. MNXR33992, no gene assigned.
- Citrate <=> H2O + cis-Aconitate in the cytosol. ACONT1, no gene assigned.
- cis-Aconitate + H2O <=> Isocitrate in the cytosol. ACONT2, no gene assigned.
- H+ + Nicotinamide adenine dinucleotide phosphate - reduced + 3-Dehydroshikimate => Nicotinamide adenine dinucleotide phosphate + Shikimate in the cytosol. shikimate dehydrogenase, no gene assigned.
- Nicotinamide adenine dinucleotide + Glycolate => H+ + Nicotinamide adenine dinucleotide - reduced + Glyoxylate in the cytosol. Glycolate oxidase (nadh), no gene assigned.
- L-Alanine + Glyoxylate <=> Pyruvate + Glycine in the cytosol. serine-glyoxilate aminotransferase(2), no gene assigned.
- 0.0849442 L-Alanine + 0.050423 L-Arginine + 0.0405602 L-Asparagine + 0.050323 L-Aspartate + 0.00996374 L-Cysteine + 0.0556556 L-Glutamine + 0.0605881 L-Glutamate + 0.0738726 Glycine + 0.018619 L-Histidine + 0.0628011 L-Isoleucine + 0.114131 L-Leucine + 0.0418688 L-Lysine + 0.0196255 L-Methionine + 0.040158 L-Phenylalanine + 0.0513274 L-Proline + 0.0580707 L-Serine + 0.0549512 L-Threonine + 0.0154991 L-Tryptophan + 0.0291865 L-Tyrosine + 0.0674315 L-Valine + 4.32 ATP + 4.32 H2O => 4.32 ADP + 4.32 Phosphate + 4.32 H+ + Biomass Protein in the cytosol. BiomassProtein, no gene assigned.
- H+ + Nicotinamide adenine dinucleotide - reduced + Pyruvate + Ammonium => Nicotinamide adenine dinucleotide + H2O + L-Alanine in the cytosol. L-alanine dehydrogenase, no gene assigned.
- acyl carrier protein + Acetyl-CoA <=> Coenzyme A + Acetyl-ACP in the cytosol. Acetyl-CoA ACP transacylase, no gene assigned.
- D-Glucose 6-phosphate <=> D-Fructose 6-phosphate in the cytosol. Glucose-6-phosphate isomerase (2), no gene assigned.
- H+ + Nicotinamide adenine dinucleotide phosphate - reduced + Protochlorophyllide => Nicotinamide adenine dinucleotide phosphate + Chlorophyllide a in the cytosol. protochlorophyllide oxidoreductase, no gene assigned.
- 0.726986 potassium + 0.0488094 Ammonium + 0.0325395 magnesium + 0.0193863 Calcium + 0.0292857 Fe2+ + 0.0292857 Fe3+ + 0.0129242 Cu2+ + 0.0130144 Mn2+ + 0.0130157 Molybdate + 0.0130157 Co2+ + 0.0129242 Zinc + 0.0162712 Sulfate + 0.0162712 Phosphate + 0.0162712 Sodium => Biomass Ion in the cytosol. BiomassIon, no gene assigned.
- O2 + (S)-Dihydroorotate <=> Hydrogen peroxide + Orotate in the cytosol. dihydoorotic acid dehydrogenase, no gene assigned.
- ATP + L-Threonine => ADP + H+ + L-Threonine O-3-phosphate in the cytosol. threonine-phosphate synthase, no gene assigned.
- Phosphoenolpyruvate + Shikimate 5-phosphate => Phosphate + 5-O-(1-Carboxyvinyl)-3-phosphoshikimate in the cytosol. 3-phosphoshikimate 1-carboxyvinyltransferase, irreversible, no gene assigned.
- 0.260952 dATP + 0.23825 dCTP + 0.238944 dGTP + 0.261854 dTTP + 3.36 ATP + 3.36 H2O => 3.36 ADP + 3.36 Phosphate + 3.36 H+ + Diphosphate + Biomass DNA in the cytosol. BiomassDNA, no gene assigned.
- H2O + L-Arginine => Ammonium + L-Citrulline in the cytosol. L-Arginine deiminase, no gene assigned.
- 2.66686 ATP + 0.259035 UTP + 0.234046 CTP + 0.250058 GTP + 2.41 H2O => 2.41 ADP + 2.41 Phosphate + 2.41 H+ + Diphosphate + Biomass RNA in the cytosol. BiomassRNA, no gene assigned.
- Hydrogen sulfide + O Acetyl L homoserine => H+ + Acetate + L-Homocysteine in the cytosol. O-Acetyl-L-homoserine acetate-lyase (adding methanethiol), no gene assigned.
- Lipid A Disaccharide => Biomass LPS in the cytosol. BiomassLPS, no gene assigned.
- Nicotinamide adenine dinucleotide + 3-Hydroxy-2-methylpropanoate => H+ + Nicotinamide adenine dinucleotide - reduced + (S)-Methylmalonate semialdehyde in the cytosol. 3-hydroxyisobutyrate dehydrogenase, no gene assigned.
- 0.147453 gamma-Carotene + 0.31261 beta-Carotene + 0.265419 Zeaxanthin + 0.230031 Echinenone + 0.00132253 gamma-Tocopherol + 0.0240463 alpha-Tocopherol + 0.0204399 delta-Tocopherol + 0.00132253 beta-Tocopherol => Biomass Pigment in the cytosol. BiomassPigment, no gene assigned.
- ATP + dAMP <=> ADP + dADP in the cytosol. deoxyadenylate kinase, no gene assigned.
- Nicotinamide adenine dinucleotide + Phosphate + Glyceraldehyde 3-phosphate => H+ + Nicotinamide adenine dinucleotide - reduced + 3-Phospho-D-glyceroyl phosphate in the cytosol. glyceraldehyde-3-phosphate dehydrogenase, no gene assigned.
- ATP + CO2 + 7,8-Diaminononanoate <=> ADP + 3 H+ + Phosphate + Dethiobiotin in the cytosol. dethiobiotin synthase, no gene assigned.